bin_151 (msysbio/microbetag): Transport, extracellular
Organism: an organism or community that the file does not name
41 reactions and 37 genes.
The model file names no subsystems; reactions are grouped by the subsystem or pathway that their identifiers have in BiGG, VMH, KEGG or MetaCyc, so a group may be only a fragment of its pathway.

- Acetaldehyde [extracellular space] <=> Acetaldehyde [cytosol]. Acetaldehyde reversible transport, spontaneous (no gene).
- N-Acetyl-D-mannosamine [extracellular space] + Phosphoenolpyruvate [cytosol] => N-Acetyl-D-mannosamine 6-phosphate [cytosol] + Pyruvate [cytosol]. N-acetyl-D-mannosamine transport via PTS, encoded by c_000000229247_5.
- L-Alanine [extracellular space] + H+ [extracellular space] => L-Alanine [cytosol] + H+ [cytosol]. L alanine reversible transport via proton symport, encoded by c_000000124497_4.
- L-Alanine [extracellular space] + Sodium [extracellular space] => L-Alanine [cytosol] + Sodium [cytosol]. Alanine-Sodium symporter, encoded by c_000000124497_4 or c_000000194873_5 or c_000000248907_4.
- L-Asparagine [extracellular space] + Sodium [extracellular space] => L-Asparagine [cytosol] + Sodium [cytosol]. L-asparagine transport in via sodium symport, encoded by c_000000194873_5 or c_000000248907_4.
- Biotin [extracellular space] + H+ [extracellular space] => Biotin [cytosol] + H+ [cytosol]. Biotin uptake, encoded by c_000000024093_17.
- Benzoate [extracellular space] <=> Benzoate [cytosol]. Benzoate transport (diffusion), spontaneous (no gene).
- Choline [extracellular space] + H+ [extracellular space] => Choline [cytosol] + H+ [cytosol]. Choline transport via proton symport, encoded by c_000000333611_3.
- CO2 [extracellular space] <=> CO2 [cytosol]. CO2 transporter via diffusion, spontaneous (no gene).
- ATP [cytosol] + Deoxyribose [extracellular space] + H2O [cytosol] => ADP [cytosol] + Deoxyribose [cytosol] + H+ [cytosol] + Phosphate [cytosol]. Deoxyribose transport via ABC system, encoded by c_000000361559_2 and c_000000361559_3 and c_000000402064_2 and c_000001165810_2.
- H+ [extracellular space] + D-Lactate [extracellular space] => H+ [cytosol] + D-Lactate [cytosol]. D lactate transport via proton symport, encoded by c_000000098716_5.
- Fe2+ [extracellular space] => Fe2+ [cytosol]. Iron  II  transport, encoded by c_000000018868_3 or c_000000361559_4 or c_000000409663_3.
- Glycolate [extracellular space] + H+ [extracellular space] => Glycolate [cytosol] + H+ [cytosol]. Glycolate transport via proton symport, reversible, encoded by c_000000098716_5.
- Glycine [extracellular space] + H+ [extracellular space] => Glycine [cytosol] + H+ [cytosol]. Glycine reversible transport via proton symport, encoded by c_000000124497_4.
- Glycine [extracellular space] + Sodium [extracellular space] => Glycine [cytosol] + Sodium [cytosol]. Glycine transport via sodium symport, encoded by c_000000194873_5 or c_000000248907_4.
- Guanine [extracellular space] + H+ [extracellular space] => Guanine [cytosol] + H+ [cytosol]. Guanine reversible transport via proton symport, encoded by c_000000576169_3 or c_000001025977_1.
- H2O [extracellular space] <=> H2O [cytosol]. H2O transport via diffusion, spontaneous (no gene).
- H+ [extracellular space] + Hypoxanthine [extracellular space] => H+ [cytosol] + Hypoxanthine [cytosol]. Hypoxanthine reversible transport via proton symport, encoded by c_000000576169_3 or c_000001025977_1.
- H+ [extracellular space] + Potassium [extracellular space] => H+ [cytosol] + Potassium [cytosol]. Potassium reversible transport  via proton symport, encoded by c_000000112795_3 or c_000000112795_4.
- H+ [extracellular space] + L-Lactate [extracellular space] => H+ [cytosol] + L-Lactate [cytosol]. L lactate reversible transport via proton symport, encoded by c_000000047270_15 or c_000000098716_5.
- ATP [cytosol] + H2O [cytosol] + Maltotetraose [extracellular space] => ADP [cytosol] + H+ [cytosol] + Maltotetraose [cytosol] + Phosphate [cytosol]. Maltotetraose transport via ABC system (EC 3.6.3), encoded by c_000000231325_3 and c_000001436197_2.
- H+ [extracellular space] + Sodium [cytosol] => H+ [cytosol] + Sodium [extracellular space]. Sodium proton antiporter  HNA is 11, encoded by c_000000148151_3 or c_000000148151_6 or c_000000170345_1 or c_000000170345_2 or c_000000170345_7 or c_000000181754_4 or c_000000329818_3 or c_000000479068_4 or c_000000493328_3 or c_000000722062_1.
- Protoheme [extracellular space] <=> Protoheme [cytosol]. Heme transport, encoded by c_000000345042_1.
- H+ [extracellular space] + Phosphate [extracellular space] => H+ [cytosol] + Phosphate [cytosol]. Phosphate reversible transport via symport, encoded by c_000000048943_8.
- H+ [extracellular space] + L-Proline [extracellular space] => H+ [cytosol] + L-Proline [cytosol]. L proline reversible transport via proton symport, encoded by c_000000324020_3.
- Sodium [extracellular space] + L-Proline [extracellular space] => Sodium [cytosol] + L-Proline [cytosol]. Na+/Proline-L symporter, encoded by c_000000324020_3.
- Ornithine [cytosol] + Putrescine [extracellular space] <=> Ornithine [extracellular space] + Putrescine [cytosol]. Putrescine/ornithine antiporter, no gene assigned.
- H+ [extracellular space] + Spermidine [cytosol] => H+ [cytosol] + Spermidine [extracellular space]. Spermidine transport in via proton antiport, encoded by c_000000563494_1.
- H+ [extracellular space] + Succinate [extracellular space] => H+ [cytosol] + Succinate [cytosol]. Succinate transport via proton symport, encoded by c_000000072017_3.
- Uracil [extracellular space] <=> Uracil [cytosol]. Uracil transport via facilated diffusion, encoded by c_000000691521_2.
Boundary reactions, extracellular space, both ways: L Arabinitol; Ethanolamine; Glycolaldehyde; Hypoxanthine; Nicotinate; Octadecenoate (n-C18:1); D-Xylose; L-Homoserine.
Boundary reactions, cytosol, both ways: N-Acetyl-L-glutamate; D-Aspartate.
Boundary reactions, extracellular space, leaves the system: NMN.